KBase model GCF_000341355.1, a genome-scale metabolic model of Bartonella australis AUST/NH1: subsystems with one or two reactions
The model file names no subsystems; reactions are grouped by the subsystem or pathway that their identifiers have in BiGG, VMH, KEGG or MetaCyc, so a group may be only a fragment of its pathway.

glycerol-3-phosphate to cytochrome bo oxidase electron transfer
1. sn-glycerol 3-phosphate:ubiquinone-8 oxidoreductase, EC 1.1.5.3, 1.1.99.5
   Glycerol-3-phosphate + Ubiquinone-8 => Glycerone-phosphate + Ubiquinol-8  (cytosol)
   Genes: BANH1_RS03255
2. anaerobic glycerol-3-phosphate dehydrogenase, EC 1.1.5.3, 1.1.99.5
   Glycerol-3-phosphate + 2-Demethylmenaquinone 8 => Glycerone-phosphate + 2-Demethylmenaquinol 8  (cytosol)
   Genes: BANH1_RS03255

superpathway of (Kdo)2-lipid A biosynthesis
1. D-arabinose-5-phosphate aldose-ketose-isomerase, EC 5.3.1.13
   D-Arabinose5-phosphate <=> D-Ribulose5-phosphate  (cytosol)
   Genes: BANH1_RS01605

(aminomethyl)phosphonate degradation
1. diphosphate phosphohydrolase, EC 3.6.1.1
   H2O + PPi => 2 Phosphate + H+  (cytosol)
   Genes: BANH1_RS01570

Polycyclic aromatic hydrocarbon degradation
1. 1-hydroxy-2-naphthoate,NADH:oxygen oxidoreductase (2-hydroxylating, decarboxylating), EC 1.14.13.1, 1.14.13.135
   NADH + O2 + 2 H+ + 1-Hydroxy-2-naphthoate => H2O + NAD + CO2 + 1,2-Naphthalenediol  (cytosol)
   Genes: BANH1_RS03875

Transport, Vacuolar
1. H2Ot5
   H2O [cytosol] => H2O [extracellular space]

Inositol phosphate metabolism
1. 1D-myo-Inositol 1-phosphate phosphohydrolase, EC 3.1.3.25
   H2O + Inositol 1-phosphate => Phosphate + L-Inositol  (cytosol)
   Genes: BANH1_RS06215
2. 1D-myo-Inositol 4-phosphate phosphohydrolase, EC 3.1.3.25
   H2O + Inositol 4-phosphate => Phosphate + L-Inositol  (cytosol)
   Genes: BANH1_RS06215

Purine and Pyrimidine Biosynthesis
1. dihydroorotic acid (menaquinone-8), EC 1.3.3.1
   S-Dihydroorotate + Menaquinone 8 => Orotate + Menaquinol 8  (cytosol)
   Genes: BANH1_RS01110

superpathway of phospholipid biosynthesis I (bacteria)
1. acyl-CoA:sn-glycerol-3-phosphate 1-O-acyltransferase, EC 2.3.1.15
   Glycerol-3-phosphate + strcoa => CoA + 1-octadecanoyl-sn-glycerol 3-phosphate  (cytosol)
   Genes: BANH1_RS03150 and BANH1_RS03300

Carbon fixation in photosynthetic organisms
1. Sedoheptulose 1,7-bisphosphate D-glyceraldehyde-3-phosphate-lyase, EC 4.1.2.-, 4.1.2.13
   Sedoheptulose 1,7-bisphosphate <=> Glycerone-phosphate + D-Erythrose4-phosphate  (cytosol)
   Genes: BANH1_RS06285
2. D-Fructose 6-phosphate:D-glyceraldehyde-3-phosphate glycolaldehyde transferase, EC 2.2.1.1
   D-fructose-6-phosphate + Glyceraldehyde3-phosphate <=> D-Xylulose5-phosphate + D-Erythrose4-phosphate  (cytosol)
   Genes: BANH1_RS06300

Peptidoglycan Metabolism
1. Undecaprenyl-diphospho-N-acetylmuramoyl-(N-acetylglucosamine)-, EC 6.3.1.2
   ATP + NH3 + Undecaprenyl-diphospho-N-acetylmuramoyl-(N-acetylglucosamine)-L-alanyl-D-glutamyl-L-lysyl-D-alanyl-D-alanine => ADP + Phosphate + H+ + Undecaprenyl-diphospho-N-acetylmuramoyl-(N-acetylglucosamine)-L-alanyl-D-glutaminyl-L-lysyl-D-alanyl-D-alanine  (cytosol)
   Genes: BANH1_RS04010

superoxide radicals degradation
1. Superoxide:superoxide oxidoreductase, EC 1.15.1.1
   2 H+ + 2 O2- => O2 + H2O2  (cytosol)
   Genes: BANH1_RS02010 or BANH1_RS03510

superpathway of chorismate metabolism
1. GTP 7,8-8,9-dihydrolase, EC 3.5.4.16
   H2O + GTP => Formate + H+ + 7,8-Dihydroneopterin 3'-triphosphate  (cytosol)
   Genes: BANH1_RS03185
2. 1,4-dihydroxy-2-naphthoate octaprenyltransferase, EC 2.5.1.74
   1-4-Dihydroxy-2-naphthoate + Farnesylfarnesylgeraniol => CO2 + PPi + 2-Demethylmenaquinol 8  (cytosol)

Lysine degradation
1. 6-Amino-2-oxohexanoate cyclation
   2-Oxo-6-aminocaproate => H2O + H+ + delta1-Piperideine-2-carboxylate  (cytosol)

Citric Acid Cycle
1. fumarate reductase, EC 1.3.99.1
   Fumarate + Menaquinol 8 <=> Succinate + Menaquinone 8  (cytosol)
   Genes: BANH1_RS06605 or (BANH1_RS06615 and BANH1_RS06610) or (BANH1_RS06600 and BANH1_RS06605)
2. fumarate reductase, EC 1.3.99.1
   Fumarate + 2-Demethylmenaquinol 8 <=> Succinate + 2-Demethylmenaquinone 8  (cytosol)
   Genes: BANH1_RS06605 or (BANH1_RS06615 and BANH1_RS06610) or (BANH1_RS06605 and BANH1_RS06600)

Dioxin degradation
1. salicylate,NADH:oxygen oxidoreductase (1-hydroxylating, decarboxylating), EC 1.14.13.1
   NADH + O2 + 2 H+ + SALC => H2O + NAD + CO2 + Catechol  (cytosol)
   Genes: BANH1_RS03875

Oxidoreduction of electron transfer metabolites
1. NADH dehydrogenase (ubiquinone-8 & 3.5 protons), EC 1.6.5.3
   NADH [cytosol] + 4.5 H+ [cytosol] + Ubiquinone-8 [cytosol] <=> NAD [cytosol] + 3.5 H+ [extracellular space] + Ubiquinol-8 [cytosol]
   Genes: BANH1_RS03690 and BANH1_RS03665 and BANH1_RS03675 and BANH1_RS03635 and BANH1_RS03655 and BANH1_RS03660 and BANH1_RS03625 and BANH1_RS03670 and BANH1_RS03645 and BANH1_RS03680 and BANH1_RS03640 and BANH1_RS03630 and BANH1_RS03685 and BANH1_RS03650

rubber biosynthesis
1. Farnesyl diphosphate:Isopentenyl diphosphate farnesyl cistransferase, EC 2.5.1.-
   Isopentenyldiphosphate + Farnesyldiphosphate => PPi + H+ + trans,trans,cis-Geranylgeranyl diphosphate  (cytosol)
   Genes: BANH1_RS02880

ATP biosynthesis
1. F(1)-ATPase, EC 3.6.3.14, 7.1.2.2
   ADP [cytosol] + Phosphate [cytosol] + 4 H+ [extracellular space] <=> H2O [cytosol] + ATP [cytosol] + 3 H+ [cytosol]
   Genes: BANH1_RS06415 and BANH1_RS01785 and BANH1_RS06420 and BANH1_RS06410 and BANH1_RS06405 and BANH1_RS06400

D-Alanine metabolism
1. alanine racemase, EC 5.1.1.1
   L-Alanine <=> D-Alanine  (cytosol)
   Genes: BANH1_RS05460
2. D-AlanineD-Alanine ligase (ADP-forming), EC 6.3.2.4
   ATP + 2 D-Alanine => ADP + Phosphate + H+ + Ala-Ala  (cytosol)

aerobic respiration I (cytochrome c)
1. fumarate reductase complex (i.e. FRD, involved in anaerobic respiration, repressed in aerobic respiration), EC 1.3.5.1, 1.3.99.1
   Succinate + Ubiquinone-8 <=> Fumarate + Ubiquinol-8  (cytosol)
   Genes: BANH1_RS06605 or (BANH1_RS06615 and BANH1_RS06610) or (BANH1_RS06600 and BANH1_RS06605)

Transport, extracellular
1. phosphate transport in/out via three Na+ symporter, EC 2.A.58.-.-
   Phosphate [extracellular space] + 3 Na+ [extracellular space] <=> Phosphate [cytosol] + 3 Na+ [cytosol]
   Genes: BANH1_RS04605
2. calcium transport in/out via proton antiporter, EC 2.A.19.-.-
   Ca2+ [extracellular space] + H+ [cytosol] => Ca2+ [cytosol] + H+ [extracellular space]

Carbon fixation pathways in prokaryotes
1. Succinate:(acceptor) oxidoreductase, EC 1.3.99.1
   Fumarate + FADH2 => FAD + Succinate + H+  (cytosol)
   Genes: BANH1_RS06615 or BANH1_RS06610 or (BANH1_RS06600 and BANH1_RS06605)

Glycerolipid metabolism
1. Glycerol:NAD+ oxidoreductase, EC 1.1.1.-, 1.1.1.1, 1.1.1.21
   NAD + Glycerol <=> NADH + H+ + D-Glyceraldehyde  (cytosol)
   Genes: BANH1_RS03060
2. D-Glyceraldehyde:NAD+ oxidoreductase, EC 1.2.1.3
   H2O + NAD + D-Glyceraldehyde => NADH + 2 H+ + Glycerate  (cytosol)
   Genes: BANH1_RS01090

superpathway of cytosolic glycolysis (plants), pyruvate dehydrogenase and TCA cycle
1. 2-Oxoglutarate dehydrogenase complex, EC 1.2.1.M9, 1.2.4.2, 1.8.1.4
   NAD + CoA + 2-Oxoglutarate <=> NADH + CO2 + Succinyl-CoA  (cytosol)
   Genes: BANH1_RS06915 or BANH1_RS06905 or BANH1_RS06910

Channel-type facilitator
1. potassium transport out via proton antiport, EC 2.A.37.-.-
   H+ [extracellular space] + K+ [cytosol] <=> H+ [cytosol] + K+ [extracellular space]
   Genes: BANH1_RS04660 or BANH1_RS02685

Nucleotide Metabolism
1. adenylate kinase (Inorganic triphosphate)
   AMP + Triphosphate <=> ADP + PPi  (cytosol)
   Genes: BANH1_RS04070

superpathway of histidine, purine, and pyrimidine biosynthesis
1. (S)-dihydroorotate:quinone oxidoreductase, EC 1.3.3.1, 1.3.5.2
   S-Dihydroorotate + Ubiquinone-8 => Orotate + Ubiquinol-8  (cytosol)
   Genes: BANH1_RS01110

Biosynthesis of vancomycin group antibiotics
1. 4-hydroxyphenylpyruvate:oxygen oxidoreductase (decarboxylating), EC 1.13.11.46
   CO2 + (S)-4-Hydroxymandelate => O2 + p-hydroxyphenylpyruvate  (cytosol)

Threonine and Lysine Metabolism
1. diaminopimelate dehydrogenase
   NADPH + NH3 + 2 H+ + tetrahydrodipicolinate => NADP + meso-2,6-Diaminopimelate  (cytosol)

L-isoleucine degradation I
1. (S)-3-methyl-2-oxopentanoate:NAD+ 2-oxidoreductase (CoA-methylbutanoylating), EC 1.2.1.-, 1.2.1.25
   NAD + CoA + 3MOP => NADH + CO2 + 2-Methylbutyryl-CoA  (cytosol)

Fatty acid synthesis
1. Fatty acid biosynthesis (n-C18:0)
   16 NADPH + 15 H+ + Acetoacetyl-ACP + 7 Malonyl-acyl-carrierprotein- => 8 H2O + 16 NADP + 7 CO2 + 7 ACP + Octadecanoyl-ACP  (cytosol)

Phenylalanine metabolism
1. L-Phenylalanine:2-oxoglutarate aminotransferase, EC 2.6.1.1, 2.6.1.5, 2.6.1.57
   L-Glutamate + Phenylpyruvate => 2-Oxoglutarate + L-Phenylalanine  (cytosol)

Teichoic acid biosynthesis
1. trans-hexaprenyltranstransferase, EC 2.5.1.-, 2.5.1.30
   Isopentenyldiphosphate + all-trans-Hexaprenyl diphosphate => PPi + H+ + all-trans-Heptaprenyl diphosphate  (cytosol)

L-leucine degradation I
1. 4-methyl-2-oxopentanoate:NAD+ oxidoreductase (CoA-mehtylpropanoylating), EC 1.2.1.25
   NAD + CoA + 4MOP => NADH + CO2 + Isovaleryl-CoA  (cytosol)

Caffeine metabolism
1. rxn07760, EC 1.13.12.-
   H2O + NADP + Formaldehyde + XAN => NADPH + O2 + H+ + 1-Methylxanthine  (cytosol)
2. rxn07766, EC 1.13.12.-
   H2O + NADP + Formaldehyde + 1-Methylxanthine => NADPH + O2 + H+ + Theophylline  (cytosol)

Lipid A-core biosynthesis (E. coli K-12)
1. heptosyltransferase I (LPS core synthesis), EC 2.4.-.-
   3 H+ + kdo2-lipid a + ADP-L-glycero-D-manno-heptose => ADP + heptosyl-kdo2-lipidA  (cytosol)
2. heptosyltransferase II (LPS core synthesis), EC 2.-.-.-
   ADP-L-glycero-D-manno-heptose + heptosyl-kdo2-lipidA => ADP + heptosyl-heptosyl-kdo2-lipidA  (cytosol)

Valine, leucine, and isoleucine metabolism
1. 3-isopropylmalate dehydrogenase
   NAD + 2-Isopropylmalate => NADH + CO2 + 4MOP  (cytosol)

Aminobenzoate degradation
1. (S)-2-Hydroxy-2-(4-hydroxyphenyl)acetate:oxygen 1-oxidoreductase, EC 1.1.3.19
   CO2 + H2O2 + p-Hydroxybenzaldehyde => O2 + H+ + (S)-4-Hydroxymandelate  (cytosol)
2. Anthranilate,NADPH:oxygen oxidoreductase (1,2-hydroxylating, deaminating, decarboxylating), EC 1.14.12.1
   NADP + CO2 + NH3 + Catechol => NADPH + O2 + 3 H+ + Anthranilate  (cytosol)

L-lysine biosynthesis I
1. L-Aspartate-4-semialdehyde hydro-lyase (adding pyruvate and cyclizing), EC 4.2.1.52
   Pyruvate + L-Aspartate4-semialdehyde => 2 H2O + H+ + Dihydrodipicolinate  (cytosol)

Chloroalkane and chloroalkene degradation
1. Formaldehyde:NAD+ oxidoreductase, EC 1.2.1.46
   NADH + Formate + 2 H+ => H2O + NAD + Formaldehyde  (cytosol)

long-chain fatty acid activation
1. acyl-coenzyme A ligase, EC 6.2.1.3
   ATP + CoA + Myristic acid => PPi + AMP + H+ + Myristoyl-CoA  (cytosol)

Lipids
1. b-ketoacyl synthetase (n-C14:0)
   12 NADPH + Acetyl-CoA + 17 H+ + 6 Malonyl-CoA => 5 H2O + 12 NADP + 7 CoA + 6 CO2 + Myristic acid  (cytosol)